A KEGG organism pathway
Organism: Achromobacter sp. 77 (Prokaryotes > Bacteria > Betaproteobacteria > Achromobacter)
Projected from a reference pathway through KEGG orthologs, so not all of it need apply to this organism.
Only part of this genome's gene assignments is listed here.

[Interactions and regulation (reference wiring, genes placed by orthology)]
- Colistin (INN)/Polymyxin B (INN) indirectly activates H4P35_14655 [parS].
- H4P35_16760 [ampC] inhibits beta-Lactam antibiotics.
- beta-Lactam antibiotics inhibits H4P35_09350 [mrcA]/H4P35_26470 [mrcA], mrdA, H4P35_03470 [ftsI] and the complex of H4P35_10510 [acrB]/H4P35_18055 [acrB] + H4P35_02245 [tolC]/H4P35_23215 [oprM].
- blaOXA inhibits beta-Lactam antibiotics.

[Genes]
- nagZ (H4P35_16960): beta-N-acetylhexosaminidase [K01207; EC 3.2.1.52]
- H4P35_16760: beta-lactamase [K01467; EC 3.5.2.6]
- H4P35_03470: penicillin-binding protein 2 [K03587; EC 3.4.16.4]
- H4P35_09350: PBP1A family penicillin-binding protein [K05366; EC 2.4.99.28, 3.4.16.4]
- H4P35_26470: PBP1A family penicillin-binding protein [K05366; EC 2.4.99.28, 3.4.16.4]
- mrdA (H4P35_25560): penicillin-binding protein 2 [K05515; EC 3.4.16.4]
- H4P35_02245: TolC family outer membrane protein [K12340]
- blaOXA (H4P35_22490): class D beta-lactamase [K17838; EC 3.5.2.6]
- H4P35_14655: HAMP domain-containing protein [K18072; EC 2.7.13.3]
- H4P35_10510: efflux RND transporter permease subunit [K18138]
- H4P35_18055: multidrug efflux RND transporter permease subunit [K18138]
- H4P35_23215: efflux transporter outer membrane subunit [K18139]

The pathway described above: beta-Lactam resistance - Achromobacter sp. 77
KEGG pathway acho01501
Class: Human Diseases > Drug resistance: antimicrobial

The beta-lactam antibiotics are the most widely used group of antibiotics, which exert their effect by interfering with the structural crosslinking of peptidoglycans in bacterial cell walls. Over the past decades, a rapid increase in the number of beta-lactam-resistant clinical isolates is observed. Bacterial resistance to beta-lactam antibiotics can be achieved by any of the following strategies: producing inactivating enzymes called beta-lactamases, altering the beta-lactam targets of penicillin-binding proteins (PBPs), reducing transport of beta-lactams into the periplasmic space via changes in porins, and using the mechanisms for exclusion of beta-lactams by way of efflux pumps. Resistance may result from intrinsic properties of organisms, through gene mutations, and through plasmid- and transposon-specified genes.
